Glycine, serine and threonine metabolism in Leadbettera azotonutricia ZAS-9
Subsystem of KBase model GCF_000214355.1, a genome-scale metabolic model of Leadbettera azotonutricia ZAS-9. It holds 17 reactions and 19 genes.
The model file names no subsystems; reactions are grouped by the subsystem or pathway that their identifiers have in BiGG, VMH, KEGG or MetaCyc, so a group may be only a fragment of its pathway.

reaction | equation | compartment | EC | gene rule | PMID
ATP:L-aspartate 4-phosphotransferase | ATP + L-Aspartate ⇌ ADP + 4-Phospho-L-aspartate | cytosol | 2.7.2.4 | TREAZ_RS08800 and TREAZ_RS04845 | -
L-Aspartate-4-semialdehyde:NADP+ oxidoreductase (phosphorylating) | NADPH + H+ + 4-Phospho-L-aspartate → NADP + Phosphate + L-Aspartate4-semialdehyde | cytosol | 1.2.1.11 | TREAZ_RS04825 | -
L-Homoserine:NAD+ oxidoreductase | NAD + L-Homoserine ⇌ NADH + H+ + L-Aspartate4-semialdehyde | cytosol | 1.1.1.3 | TREAZ_RS08800 | -
L-Homoserine:NADP+ oxidoreductase | NADP + L-Homoserine ⇌ NADPH + H+ + L-Aspartate4-semialdehyde | cytosol | 1.1.1.3 | TREAZ_RS08800 | -
ATP:(R)-glycerate 3-phosphotransferase | ATP + Glycerate ⇌ ADP + H+ + 3-Phosphoglycerate | cytosol | 2.7.1.31 | TREAZ_RS03900 | -
3-Phospho-D-glycerate:NAD+ 2-oxidoreductase | NAD + 3-Phosphoglycerate ⇌ NADH + H+ + 3-Phosphonooxypyruvate | cytosol | 1.1.1.95 | TREAZ_RS14600 and TREAZ_RS15075 and TREAZ_RS04540 | -
3-Phosphoserine:2-oxoglutarate aminotransferase | 2-Oxoglutarate + phosphoserine ⇌ L-Glutamate + 3-Phosphonooxypyruvate | cytosol | 2.6.1.52 | TREAZ_RS14605 | -
ATP:L-homoserine O-phosphotransferase | ATP + L-Homoserine ⇌ ADP + H+ + O-Phospho-L-homoserine | cytosol | 2.7.1.39 | TREAZ_RS10690 | -
O-phospho-L-homoserine phosphate-lyase (adding water;L-threonine-forming) | H2O + O-Phospho-L-homoserine → Phosphate + L-Threonine | cytosol | 4.2.3.1, 4.2.99.2 | TREAZ_RS15340 and TREAZ_RS16245 | -
L-threonine acetaldehyde-lyase (glycine-forming) | L-Threonine ⇌ Glycine + Acetaldehyde | cytosol | 4.1.2.5 | TREAZ_RS03305 | -
5,10-Methylenetetrahydrofolate:glycine hydroxymethyltransferase | H2O + Glycine + 5-10-Methylenetetrahydrofolate ⇌ L-Serine + Tetrahydrofolate | cytosol | 2.1.2.1 | TREAZ_RS01425 | -
L-serine ammonia-lyase | L-Serine → NH3 + Pyruvate | cytosol | 4.2.1.13, 4.3.1.17, 4.3.1.19 | TREAZ_RS12365 and TREAZ_RS12370 | -
L-serine hydro-lyase [adding 1-C-(indol-3-yl)glycerol 3-phosphate; L-tryptophan and glyceraldehyde-3-phosphate-forming] | L-Serine + Indoleglycerol phosphate → H2O + L-Tryptophan + Glyceraldehyde3-phosphate | cytosol | 4.2.1.20 | - | -
S-aminomethyldihydrolipoylprotein:(6S)-tetrahydrofolate aminomethyltransferase (ammonia-forming) | Tetrahydrofolate + S-Aminomethyldihydrolipoylprotein → NH3 + 5-10-Methylenetetrahydrofolate + Dihydrolipolprotein | cytosol | 2.1.2.10 | TREAZ_RS14285 and TREAZ_RS14280 | -
dihydrolipoylprotein:NAD+ oxidoreductase | NAD + Dihydrolipolprotein ⇌ NADH + H+ + Lipoylprotein | cytosol | 1.8.1.4 | TREAZ_RS14285 or (TREAZ_RS14285 and TREAZ_RS14295 and TREAZ_RS14290) | -
glycine:lipoylprotein oxidoreductase (decarboxylating and acceptor-aminomethylating) | Glycine + H+ + Lipoylprotein → CO2 + S-Aminomethyldihydrolipoylprotein | cytosol | 1.4.4.2 | TREAZ_RS14295 or TREAZ_RS14290 | -
Succinyl-CoA:glycine C-succinyl-transferase(decarboxylating) | Glycine + H+ + Succinyl-CoA → CoA + CO2 + 5-Aminolevulinate | cytosol | 2.3.1.37 | - | -